akk_GCF_018847015.1 (Zhangjyfree/fast-mic-manuscript): glycerol-3-phosphate to fumarate electron transfer
Organism: an organism or community that the file does not name
7 reactions and 1 gene.

1. fumarate reductase, EC 1.3.5.1
   Fumarate + Menaquinol 8 => Succinate + Menaquinone 8  (cytosol)
   Genes: NZ_CP072018_1_1247

2. fumarate reductase complex (i.e. FRD, involved in anaerobic respiration, repressed in aerobic respiration), EC 1.3.5.1
   Succinate + Ubiquinone-8 => Fumarate + Ubiquinol-8  (cytosol)
   Genes: NZ_CP072018_1_1247

3. fumarate reductase, EC 1.3.5.1
   Fumarate + 2-Demethylmenaquinol 8 => Succinate + 2-Demethylmenaquinone 8  (cytosol)
   Genes: NZ_CP072018_1_1247

4. Succinic dehydrogenase, EC 1.3.5.1
   Succinate + Ubiquinone-6 => Fumarate + Ubiquinol-6  (cytosol)
   Genes: NZ_CP072018_1_1247

5. fumarate reductase, EC 1.3.5.1
   Fumarate + Menaquinol6 => Succinate + Menaquinone6  (cytosol)
   Genes: NZ_CP072018_1_1247

6. succinate dehydrogenase (menaquinol 7:0 proton), EC 1.3.5.1
   Fumarate [cytosol] + mql7 [extracellular space] <=> Succinate [cytosol] + Menaquinone 7 [extracellular space]
   Genes: NZ_CP072018_1_1247

7. succinate dehydrogenase (methylmenaquinol 7: 0proton), EC 1.3.5.1
   Fumarate [cytosol] + methymenaquinol 7 [extracellular space] => Succinate [cytosol] + methylmenaquinone 7 [extracellular space]
   Genes: NZ_CP072018_1_1247